One subsystem of 49688 (SBRG/Pseudomonas_putida_GEMs), a genome-scale metabolic model of an organism or community that the file does not name: 3 reactions.
The model file names no subsystems; reactions are grouped by the subsystem or pathway that their identifiers have in BiGG, VMH, KEGG or MetaCyc, so a group may be only a fragment of its pathway.

- 2 Hydroxybutyrate [extracellular space] + H+ [extracellular space] <=> 2 Hydroxybutyrate [cytosol] + H+ [cytosol]. 2 hydroxybutyrate cotransport with proton, no gene assigned.
- L Sorbose [extracellular space] <=> L Sorbose [cytosol]. L sorbose reversible transport, no gene assigned.
- D-Xylose [extracellular space] => D-Xylose [cytosol]. D xylose reversible transport, no gene assigned.

Subsystem: Transport, extracellular